One subsystem of Pantoea.dispersa_8_model (LanCong07/maize), a genome-scale metabolic model of Pantoea dispersa: 23 reactions and 5 genes.
The model file names no subsystems; reactions are grouped by the subsystem or pathway that their identifiers have in BiGG, VMH, KEGG or MetaCyc, so a group may be only a fragment of its pathway.

reaction | equation | compartment | EC | gene rule | PMID
2',3'-cyclic-nucleotide phosphodiesterase (UMP) (periplasm) | 2',3'-Cyclic UMP + H2O -> 3 UMP + H+ | periplasm | 3.1.4.16 | bin2_SPAdes_re_assembly_contigs_fa_27 | -
3'-nucleotidase (UMP) (periplasm) | 3 UMP + H2O -> Phosphate + Uridine | periplasm | 3.1.3.6 | bin2_SPAdes_re_assembly_contigs_fa_27 | -
2',3'-cyclic-nucleotide phosphodiesterase (CMP) (periplasm) | 2',3'-Cyclic CMP + H2O -> 3 CMP + H+ | periplasm | 3.1.4.16 | bin2_SPAdes_re_assembly_contigs_fa_27 | -
3'-nucleotidase (CMP) (periplasm) | 3 CMP + H2O -> Cytidine + Phosphate | periplasm | 3.1.3.6 | bin2_SPAdes_re_assembly_contigs_fa_27 | -
2',3'-cyclic-nucleotide phosphodiesterase (AMP) (periplasm) | 2',3'-Cyclic AMP + H2O -> 3 AMP + H+ | periplasm | 3.1.4.16 | bin2_SPAdes_re_assembly_contigs_fa_27 | -
3'-nucleotidase (AMP) (periplasm) | 3 AMP + H2O -> Adenosine + Phosphate | periplasm | 3.1.3.6 | bin2_SPAdes_re_assembly_contigs_fa_27 | -
2',3'-cyclic-nucleotide phosphodiesterase (GMP) (periplasm) | 2',3'-Cyclic GMP + H2O -> Guanosine 3 phosphate + H+ | periplasm | 3.1.4.16 | bin2_SPAdes_re_assembly_contigs_fa_27 | -
3'-nucleotidase (GMP) (periplasm) | Guanosine 3 phosphate + H2O -> Guanosine + Phosphate | periplasm | 3.1.3.6 | bin2_SPAdes_re_assembly_contigs_fa_27 | -
Adenylate cyclase | ATP -> CAMP + Diphosphate | cytosol | 4.6.1.1 | bin2_SPAdes_re_assembly_contigs_fa_12 | -
3',5'-cyclic-nucleotide phosphodiesterase | CAMP + H2O -> AMP + H+ | cytosol | 3.1.4.17, 3.1.4.53 | - | -
Cytidylate kinase (CMP) | ATP + CMP <-> ADP + CDP | cytosol | 2.7.4.14, 2.7.4.25 | - | -
Pyruvate kinase(4) | CDP + H+ + Phosphoenolpyruvate -> CTP + Pyruvate | cytosol | 2.7.1.40 | - | -
Ribonucleoside-triphosphate reductase (CTP) (flavodoxin) | CTP + Flavodoxin (reduced) - obsolete -> DCTP + Flavodoxin (oxidized) - obsolete + H2O | cytosol | - | bin2_SPAdes_re_assembly_contigs_fa_16 | -
DTMP kinase | ATP + DTMP <-> ADP + DTDP | cytosol | 2.7.4.12, 2.7.4.13, 2.7.4.9 | - | -
RE2954 | DTDP + H+ + Phosphoenolpyruvate -> DTTP + Pyruvate | cytosol | - | - | -
Guanylate kinase (GMP:ATP) | ATP + GMP <-> ADP + GDP | cytosol | 2.7.4.8 | - | -
Nucleoside-triphosphatase (GTP) | GTP + H2O -> GDP + H+ + Phosphate | cytosol | 3.6.1.15, 3.6.1.5, 3.6.5.1, 3.6.5.2, 3.6.5.3, 3.6.5.4, 3.6.5.5, 3.6.5.6 | bin2_SPAdes_re_assembly_contigs_fa_46 or (bin2_SPAdes_re_assembly_contigs_fa_46 and bin2_SPAdes_re_assembly_contigs_fa_53) | -
Pyruvate kinase(2) | H+ + Phosphoenolpyruvate + UDP -> Pyruvate + UTP | cytosol | 2.7.1.40 | - | -
Ribonucleoside-triphosphate reductase (UTP) (flavodoxin) | Flavodoxin (reduced) - obsolete + UTP -> DUTP + Flavodoxin (oxidized) - obsolete + H2O | cytosol | - | bin2_SPAdes_re_assembly_contigs_fa_16 | -
DUTP diphosphatase | DUTP + H2O -> DUMP + H+ + Diphosphate | cytosol | 3.6.1.-, 3.6.1.23, 3.6.1.9 | - | -
Ribonucleoside-triphosphate reductase (ATP) (flavodoxin) | ATP + Flavodoxin (reduced) - obsolete -> DATP + Flavodoxin (oxidized) - obsolete + H2O | cytosol | - | bin2_SPAdes_re_assembly_contigs_fa_16 | -
Ribonucleoside-triphosphate reductase (GTP) (flavodoxin) | Flavodoxin (reduced) - obsolete + GTP -> DGTP + Flavodoxin (oxidized) - obsolete + H2O | cytosol | - | bin2_SPAdes_re_assembly_contigs_fa_16 | -
UMP kinase | ATP + UMP <-> ADP + UDP | cytosol | 2.7.4.14, 2.7.4.22, 2.7.4.4 | - | -

Genes: bin2_SPAdes_re_assembly_contigs_fa_27, bin2_SPAdes_re_assembly_contigs_fa_12, bin2_SPAdes_re_assembly_contigs_fa_46, bin2_SPAdes_re_assembly_contigs_fa_53, bin2_SPAdes_re_assembly_contigs_fa_16

Subsystem: Nucleotide Salvage Pathway